Miscellaneous in Streptococcus mutans TCI 145
Subsystem of AGORA2 Streptococcus mutans TCI 145, a genome-scale metabolic model of Streptococcus mutans TCI 145, version 2.01. It holds 7 reactions and 11 genes.

1. Amide hydrolase
   Amide + H2O <-> R total + Ammonium  (cytosol)
   Genes: WP_002273647.1

2. D-Glyceraldehyde 3-phosphate phosphatase
   L-arginine + Glyceraldehyde 3-phosphate <-> H+ + L-N2-(2-Carboxyethyl)arginine + phosphate  (cytosol)
   Genes: WP_002266964.1 or WP_002273074.1 or K7A_RS0106970 or K7A_RS0106755

3. Carboxylic Acid Dissociation, EC 4.2.1.1
   CO2 + H2O <-> H+ + Bicarbonate  (cytosol)
   Genes: (K7A_RS0107045 or K7A_RS0101430 or I6L88_RS01765 [WP_002268260.1]) or WP_002262519.1
   MetaNetX MNXR2856

4. alcohol:NAD+ oxidoreductase
   2-Hydroxymethylnaphthalene + NAD+ <-> 2-Naphthaldehyde + H+ + NADH  (cytosol)
   Genes: K7A_RS0108265 or K7A_RS0100610

5. alcohol:NAD+ oxidoreductase
   1-Hydroxymethylnaphthalene + NAD+ <-> 1-Naphthaldehyde + H+ + NADH  (cytosol)
   Genes: K7A_RS0100610 or K7A_RS0108265

6. primary_alcohol:NAD+ oxidoreductase
   Primary alcohol + NAD+ <-> Aldehyde + H+ + NADH  (cytosol)
   Genes: K7A_RS0100610 or K7A_RS0108265

7. Secondary_alcohol:NAD+ oxidoreductase
   Secondary alcohol + NAD+ <-> H+ + Ketone + NADH  (cytosol)
   Genes: K7A_RS0100610 or K7A_RS0108265

Genes: WP_002273647.1, WP_002266964.1, WP_002273074.1, K7A_RS0106970, K7A_RS0106755, K7A_RS0107045, K7A_RS0101430, I6L88_RS01765, WP_002262519.1, K7A_RS0108265, K7A_RS0100610